Pathway: Metabolic pathways - Streptococcus suis SS12 (serotype 1/2) (part 5 of 5)
KEGG pathway suo01100
Organism: Streptococcus suis SS12 (serotype 1/2) (Prokaryotes > Bacteria > Bacilli > Streptococcus)
Genes are placed on KEGG's reference pathway by orthology. The organism may not use every step.

Further reactions:
* 1,2-Diacyl-3-alpha-D-glucosyl-sn-glycerol <=> alpha-Kojibiosyldiacylglycerol. UDP-glucose + 1,2-Diacyl-3-alpha-D-glucosyl-sn-glycerol <=> UDP + alpha-Kojibiosyldiacylglycerol (R05164, EC 2.4.1.208). Catalysed by 1,2-diacylglycerol-3-alpha-glucose alpha-1,2-glucosyltransferase: SSU12_1265.
* alpha-Kojibiosyldiacylglycerol <=> Glycerophosphoglycoglycerolipid. Phosphatidylglycerol + alpha-Kojibiosyldiacylglycerol <=> 1,2-Diacyl-sn-glycerol + Glycerophosphoglycoglycerolipid (R10849, EC 2.7.8.20). Catalysed by lipoteichoic acid synthase: SSU12_1166.
* N-Acetyl-D-glucosamine 6-phosphate <=> D-Glucosamine 6-phosphate. N-Acetyl-D-glucosamine 6-phosphate + H2O <=> D-Glucosamine 6-phosphate + Acetate (R02059, EC 3.5.1.25). Catalysed by N-acetylglucosamine-6-phosphate deacetylase: SSU12_1160.
* N-Acetyl-D-glucosamine 6-phosphate <=> N-Acetyl-D-mannosamine 6-phosphate (R02087, EC 5.1.3.9). Catalysed by N-acylglucosamine-6-phosphate 2-epimerase: SSU12_1295.
* N-Acetyl-D-glucosamine 6-phosphate <=> N-Acetylmuramic acid 6-phosphate. (R)-Lactate + N-Acetyl-D-glucosamine 6-phosphate <=> N-Acetylmuramic acid 6-phosphate + H2O (R08555, EC 4.2.1.126). Catalysed by N-acetylmuramic acid 6-phosphate etherase: SSU12_1869.
* Lactosylceramide <=> Globotriaosylceramide. H2O + Globotriaosylceramide <=> D-Galactose + Lactosylceramide (R05961, EC 3.2.1.22). Catalysed by alpha-galactosidase: SSU12_0168, SSU12_1503.
* Globotriaosylceramide <=> Globoside. H2O + Globoside <=> N-Acetyl-D-galactosamine + Globotriaosylceramide (R05963, EC 3.2.1.52). Catalysed by hexosaminidase: SSU12_0586, gcnA.
* GM3 <=> GM2. GM2 + H2O <=> GM3 + N-Acetyl-D-galactosamine (R06004, EC 3.2.1.52). Catalysed by hexosaminidase: SSU12_0586, gcnA.
* CDP-diacylglycerol <=> Phosphatidylglycerophosphate. CDP-diacylglycerol + sn-Glycerol 3-phosphate <=> CMP + Phosphatidylglycerophosphate (R01801, EC 2.7.8.5). Catalysed by CDP-diacylglycerol---glycerol-3-phosphate 3-phosphatidyltransferase: SSU12_2091.
* Cardiolipin <=> Phosphatidylglycerol. 2 Phosphatidylglycerol <=> Cardiolipin + Glycerol (R07390, EC 2.7.8.-). Catalysed by cardiolipin synthase A/B: SSU12_1208.
* D-Glucose 6-phosphate <=> D-Glucose. ATP + D-Glucose <=> ADP + D-Glucose 6-phosphate (R00299, EC 2.7.1.2). Catalysed by glucokinase: SSU12_0774.
* D-Glucose 6-phosphate <=> D-Fructose 6-phosphate (R00771, EC 5.3.1.9). Catalysed by glucose-6-phosphate isomerase: pgi.
* Lactosylceramide sulfate <=> Gangliotriaosylceramide-II3 sulfate. Gangliotriaosylceramide-II3 sulfate + H2O <=> Lactosylceramide sulfate + N-Acetyl-D-galactosamine (R12963, EC 3.2.1.52). Catalysed by hexosaminidase: SSU12_0586, gcnA.
* Glutathione disulfide <=> Glutathione. 2 Glutathione + NADP+ <=> Glutathione disulfide + NADPH + H+ (R00115, EC 1.8.1.7). Catalysed by glutathione reductase (NADPH): SSU12_0472.
* Glutathione disulfide <=> Glutathione. Hydrogen peroxide + 2 Glutathione <=> Glutathione disulfide + 2 H2O (R00274, EC 1.11.1.9). Catalysed by glutathione peroxidase: SSU12_0602.
* 4-Hydroxy-2-oxoglutarate <=> Glyoxylate. 4-Hydroxy-2-oxoglutarate <=> Pyruvate + Glyoxylate (R00470, EC 4.1.3.42). Catalysed by 2-dehydro-3-deoxyphosphogluconate aldolase / (4S)-4-hydroxy-2-oxoglutarate aldolase: SSU12_1069, SSU12_1125.
* L-Asparagine <=> L-Aspartate. ATP + L-Aspartate + Ammonia <=> AMP + Diphosphate + L-Asparagine (R00483, EC 6.3.1.1). Catalysed by aspartate--ammonia ligase: SSU12_0429.
* L-Asparagine <=> L-Aspartate. L-Asparagine + H2O <=> L-Aspartate + Ammonia (R00485, EC 3.5.1.1). Catalysed by L-asparaginase: SSU12_0322.
* ITP <=> IMP. ITP + H2O <=> IMP + Diphosphate (R00720, EC 3.6.1.66). Catalysed by XTP/dITP diphosphohydrolase: SSU12_1652.
* ITP <=> IDP. ATP + IDP <=> ADP + ITP (R00722, EC 2.7.4.6). Catalysed by nucleoside-diphosphate kinase: ndk.
* Ethanol <=> Acetaldehyde. Ethanol + NAD+ <=> Acetaldehyde + NADH + H+ (R00754, EC 1.1.1.1). Catalysed by acetaldehyde dehydrogenase / alcohol dehydrogenase: SSU12_0265; alcohol dehydrogenase, propanol-preferring: adhA.
* ADP-ribose <=> D-Ribose 5-phosphate. ADP-ribose + H2O <=> AMP + D-Ribose 5-phosphate (R01054, EC 3.6.1.13, 3.6.1.-). Catalysed by ADP-ribose diphosphatase: SSU12_1528.
* Butanal <=> Butanoyl-CoA. Butanal + CoA + NAD+ <=> Butanoyl-CoA + NADH + H+ (R01172, EC 1.2.1.10). Catalysed by acetaldehyde dehydrogenase / alcohol dehydrogenase: SSU12_0265.
* O-Acetyl-L-homoserine <=> L-Homocysteine. O-Acetyl-L-homoserine + Hydrogen sulfide <=> L-Homocysteine + Acetate (R01287, EC 2.5.1.49). Catalysed by O-acetylhomoserine (thiol)-lyase: SSU12_0952.
* L-Asparagine <=> 2-Oxosuccinamate. L-Asparagine + 2-Oxo acid <=> 2-Oxosuccinamate + L-Amino acid (R01346, EC 2.6.1.14). Catalysed by asparagine---oxo-acid transaminase: SSU12_0570.
* Deoxycytidine <=> dCMP. dCMP + H2O <=> Deoxycytidine + Orthophosphate (R01664, EC 3.1.3.5, 3.1.3.-). Catalysed by 5'-nucleotidase: SSU12_1485; 2',3'-cyclic-nucleotide 2'-phosphodiesterase / 3'-nucleotidase / 5'-nucleotidase: sntC; 5'-nucleotidase / UDP-sugar diphosphatase: SSU12_2038; pyrimidine 5'-nucleotidase: SSU12_0694.
* (R)-S-Lactoylglutathione <=> (R)-Lactate. (R)-S-Lactoylglutathione + H2O <=> Glutathione + (R)-Lactate (R01736, EC 3.1.2.6). Catalysed by hydroxyacylglutathione hydrolase: SSU12_0513.
* O-Acetyl-L-homoserine <=> L-Homoserine. Acetyl-CoA + L-Homoserine <=> CoA + O-Acetyl-L-homoserine (R01776, EC 2.3.1.31). Catalysed by homoserine O-succinyltransferase/O-acetyltransferase: SSU12_1203.
* O-Acetyl-L-homoserine <=> L-Homocysteine. O-Acetyl-L-homoserine + Thiosulfate + Thioredoxin + H+ <=> L-Homocysteine + Sulfite + Thioredoxin disulfide + Acetate (R02026). Catalysed by cystathionine gamma-synthase: SSU12_1506; O-acetylhomoserine (thiol)-lyase: SSU12_0952.
* Mannitol <=> D-Mannitol 1-phosphate. D-Mannitol 1-phosphate + H2O <=> Mannitol + Orthophosphate (R02167, EC 3.1.3.22). Catalysed by mannitol-1-/sugar-/sorbitol-6-phosphatase: SSU12_0684.
* (S)-Lactaldehyde <=> Methylglyoxal. (S)-Lactaldehyde + NAD+ <=> Methylglyoxal + NADH + H+ (R10715, EC 1.1.1.6). Catalysed by glycerol dehydrogenase: gldA.
* Nicotinamide-beta-riboside <=> Nicotinamide. Nicotinamide-beta-riboside + Orthophosphate <=> Nicotinamide + alpha-D-Ribose 1-phosphate (R02294, EC 2.4.2.1). Catalysed by purine-nucleoside phosphorylase: SSU12_1334; purine-nucleoside phosphorylase: deoD.
* Nicotinamide-beta-riboside <=> Nicotinamide D-ribonucleotide. Nicotinamide D-ribonucleotide + H2O <=> Nicotinamide-beta-riboside + Orthophosphate (R02323, EC 3.1.3.5). Catalysed by 5'-nucleotidase: SSU12_1485; 2',3'-cyclic-nucleotide 2'-phosphodiesterase / 3'-nucleotidase / 5'-nucleotidase: sntC; 5'-nucleotidase / UDP-sugar diphosphatase: SSU12_2038.
* Nicotinamide D-ribonucleotide <=> NAD+. ATP + Nicotinamide D-ribonucleotide <=> Diphosphate + NAD+ (R00137, EC 2.7.7.1, 2.7.7.18). Catalysed by nicotinate-nucleotide adenylyltransferase: nadD; HTH-type transcriptional regulator, transcriptional repressor of NAD biosynthesis genes: SSU12_1911.
* Nicotinamide-beta-riboside <=> Nicotinamide D-ribonucleotide. ATP + Nicotinamide-beta-riboside <=> ADP + Nicotinamide D-ribonucleotide (R02324, EC 2.7.1.22). Catalysed by HTH-type transcriptional regulator, transcriptional repressor of NAD biosynthesis genes: SSU12_1911.
* L-Rhamnose <=> L-Rhamnulose (R02437, EC 5.3.1.14). Catalysed by L-rhamnose isomerase: SSU12_0851.
* Deoxycytidine <=> Deoxyuridine. Deoxycytidine + H2O <=> Deoxyuridine + Ammonia (R02485, EC 3.5.4.5). Catalysed by cytidine deaminase: SSU12_0999.
* Deoxyuridine <=> dUMP. ATP + Deoxyuridine <=> ADP + dUMP (R02099, EC 2.7.1.21). Catalysed by thymidine kinase: SSU12_0789.
* Deoxyuridine <=> dUMP. dUMP + H2O <=> Deoxyuridine + Orthophosphate (R02102, EC 3.1.3.5, 3.1.3.-). Catalysed by 5'-nucleotidase: SSU12_1485; 2',3'-cyclic-nucleotide 2'-phosphodiesterase / 3'-nucleotidase / 5'-nucleotidase: sntC; 5'-nucleotidase / UDP-sugar diphosphatase: SSU12_2038; pyrimidine 5'-nucleotidase: SSU12_0694.
* Deoxyuridine <=> Uracil. Deoxyuridine + Orthophosphate <=> Uracil + 2-Deoxy-D-ribose 1-phosphate (R02484, EC 2.4.2.2, 2.4.2.3, 2.4.2.1). Catalysed by pyrimidine-nucleoside phosphorylase: SSU12_1001; uridine phosphorylase: SSU12_0689; purine-nucleoside phosphorylase: SSU12_1334; purine-nucleoside phosphorylase: deoD.
* (R)-S-Lactoylglutathione <=> Methylglyoxal. (R)-S-Lactoylglutathione <=> Glutathione + Methylglyoxal (R02530, EC 4.4.1.5). Catalysed by lactoylglutathione lyase: SSU12_1239, SSU12_1584.
* beta-D-Fructose 6-phosphate <=> alpha-D-Glucose 6-phosphate. alpha-D-Glucose 6-phosphate <=> beta-D-Fructose 6-phosphate (R02740, EC 5.3.1.9). Catalysed by glucose-6-phosphate isomerase: pgi.
* 2-Deoxy-D-ribose 1-phosphate <=> 2-Deoxy-D-ribose 5-phosphate (R02749, EC 5.4.2.7). Catalysed by phosphopentomutase: SSU12_1336.
* 2-Deoxy-D-ribose 5-phosphate <=> D-Glyceraldehyde 3-phosphate. 2-Deoxy-D-ribose 5-phosphate <=> D-Glyceraldehyde 3-phosphate + Acetaldehyde (R01066, EC 4.1.2.4). Catalysed by deoxyribose-phosphate aldolase: SSU12_1000.
* 3-Oxoacyl-[acyl-carrier protein] <=> (3R)-3-Hydroxyacyl-[acyl-carrier protein]. (3R)-3-Hydroxyacyl-[acyl-carrier protein] + NADP+ <=> 3-Oxoacyl-[acyl-carrier protein] + NADPH + H+ (R02767, EC 1.1.1.100). Catalysed by 3-oxoacyl-[acyl-carrier protein] reductase: fabG.
* (3R)-3-Hydroxyacyl-[acyl-carrier protein] <=> trans-2,3-Dehydroacyl-[acyl-carrier protein]. (3R)-3-Hydroxyacyl-[acyl-carrier protein] <=> trans-2,3-Dehydroacyl-[acyl-carrier protein] + H2O (R10208, EC 4.2.1.59). Catalysed by 3-hydroxyacyl-[acyl-carrier-protein] dehydratase: SSU12_1737.
* UDP-N-acetylmuramoyl-L-alanine <=> UDP-N-acetylmuramoyl-L-alanyl-D-glutamate. ATP + UDP-N-acetylmuramoyl-L-alanine + D-Glutamate <=> ADP + Orthophosphate + UDP-N-acetylmuramoyl-L-alanyl-D-glutamate (R02783, EC 6.3.2.9). Catalysed by UDP-N-acetylmuramoylalanine--D-glutamate ligase: murD (SSU12_0439).
* UDP-N-acetylmuramoyl-L-alanyl-D-glutamate <=> UDP-N-acetylmuramoyl-L-alanyl-gamma-D-glutamyl-L-lysine. ATP + UDP-N-acetylmuramoyl-L-alanyl-D-glutamate + L-Lysine <=> ADP + Orthophosphate + UDP-N-acetylmuramoyl-L-alanyl-gamma-D-glutamyl-L-lysine (R02786, EC 6.3.2.7). Catalysed by UDP-N-acetylmuramoyl-L-alanyl-D-glutamate-L-lysine ligase: murE (SSU12_0607).
* UDP-N-acetylmuramoyl-L-alanyl-gamma-D-glutamyl-L-lysine <=> UDPMurNAc(oyl-L-Ala-D-gamma-Glu-L-Lys-D-Ala-D-Ala). ATP + UDP-N-acetylmuramoyl-L-alanyl-gamma-D-glutamyl-L-lysine + D-Alanyl-D-alanine <=> ADP + Orthophosphate + UDPMurNAc(oyl-L-Ala-D-gamma-Glu-L-Lys-D-Ala-D-Ala) (R04573, EC 6.3.2.10). Catalysed by UDP-N-acetylmuramoyl-tripeptide--D-alanyl-D-alanine ligase: SSU12_1246.
* UDPMurNAc(oyl-L-Ala-D-gamma-Glu-L-Lys-D-Ala-D-Ala) <=> MurAc(oyl-L-Ala-D-gamma-Glu-L-Lys-D-Ala-D-Ala)-diphospho-undecaprenol. UDPMurNAc(oyl-L-Ala-D-gamma-Glu-L-Lys-D-Ala-D-Ala) + di-trans,poly-cis-Undecaprenyl phosphate <=> UMP + MurAc(oyl-L-Ala-D-gamma-Glu-L-Lys-D-Ala-D-Ala)-diphospho-undecaprenol (R05629, EC 2.7.8.13). Catalysed by phospho-N-acetylmuramoyl-pentapeptide-transferase: mraY.
* MurAc(oyl-L-Ala-D-gamma-Glu-L-Lys-D-Ala-D-Ala)-diphospho-undecaprenol <=> Undecaprenyl-diphospho-N-acetylmuramoyl-(N-acetylglucosamine)-L-alanyl-gamma-D-glutamyl-L-lysyl-D-alanyl-D-alanine. MurAc(oyl-L-Ala-D-gamma-Glu-L-Lys-D-Ala-D-Ala)-diphospho-undecaprenol + UDP-N-acetyl-alpha-D-glucosamine <=> Undecaprenyl-diphospho-N-acetylmuramoyl-(N-acetylglucosamine)-L-alanyl-gamma-D-glutamyl-L-lysyl-D-alanyl-D-alanine + UDP (R05662, EC 2.4.1.227). Catalysed by UDP-N-acetylglucosamine--N-acetylmuramyl-(pentapeptide) pyrophosphoryl-undecaprenol N-acetylglucosamine transferase: murG.
* Undecaprenyl-diphospho-N-acetylmuramoyl-(N-acetylglucosamine)-L-alanyl-gamma-D-glutamyl-L-lysyl-D-alanyl-D-alanine <=> Undecaprenyl-diphospho-N-acetylmuramoyl-(N-acetylglucosamine)-L-alanyl-D-isoglutaminyl-L-lysyl-D-alanyl-D-alanine. ATP + Undecaprenyl-diphospho-N-acetylmuramoyl-(N-acetylglucosamine)-L-alanyl-gamma-D-glutamyl-L-lysyl-D-alanyl-D-alanine + Ammonia <=> ADP + Orthophosphate + Undecaprenyl-diphospho-N-acetylmuramoyl-(N-acetylglucosamine)-L-alanyl-D-isoglutaminyl-L-lysyl-D-alanyl-D-alanine (R05030, EC 6.3.5.13). Catalysed by lipid II isoglutaminyl synthase (glutamine-hydrolysing): SSU12_1361; lipid II isoglutaminyl synthase (glutamine-hydrolysing): SSU12_1360.
* XTP <=> Xanthosine 5'-phosphate. XTP + H2O <=> Xanthosine 5'-phosphate + Diphosphate (R02720, EC 3.6.1.66). Catalysed by XTP/dITP diphosphohydrolase: SSU12_1652.
* Pantetheine <=> Pantetheine 4'-phosphate. ATP + Pantetheine <=> ADP + Pantetheine 4'-phosphate (R02971, EC 2.7.1.33). Catalysed by type I pantothenate kinase: SSU12_1003.
* 3-Mercaptolactate <=> Mercaptopyruvate. 3-Mercaptolactate + NAD+ <=> Mercaptopyruvate + NADH + H+ (R03104, EC 1.1.1.27). Catalysed by L-lactate dehydrogenase: ldh.
* UDP-N-acetylmuramoyl-L-alanine <=> UDP-N-acetylmuramate. ATP + UDP-N-acetylmuramate + L-Alanine <=> ADP + Orthophosphate + UDP-N-acetylmuramoyl-L-alanine (R03193, EC 6.3.2.8). Catalysed by UDP-N-acetylmuramate--alanine ligase: murC (SSU12_1666).
* O-Acetyl-L-homoserine <=> L-Cystathionine. O-Acetyl-L-homoserine + L-Cysteine <=> L-Cystathionine + Acetate (R03217, EC 2.5.1.48). Catalysed by cystathionine gamma-synthase: SSU12_1506.
* 2',3'-Cyclic AMP <=> 3'-AMP. 2',3'-Cyclic AMP + H2O <=> 3'-AMP (R03537, EC 3.1.4.16). Catalysed by 2',3'-cyclic-nucleotide 2'-phosphodiesterase / 3'-nucleotidase: cpdB (SSU12_2027); 2',3'-cyclic-nucleotide 2'-phosphodiesterase / 3'-nucleotidase / 5'-nucleotidase: sntC.
* 3'-AMP <=> Adenosine. 3'-AMP + H2O <=> Adenosine + Orthophosphate (R01562, EC 3.1.3.6). Catalysed by 2',3'-cyclic-nucleotide 2'-phosphodiesterase / 3'-nucleotidase: cpdB; 2',3'-cyclic-nucleotide 2'-phosphodiesterase / 3'-nucleotidase / 5'-nucleotidase: sntC.
* 2',3'-Cyclic UMP <=> 3'-UMP. 2',3'-Cyclic UMP + H2O <=> 3'-UMP (R03538, EC 3.1.4.16). Catalysed by 2',3'-cyclic-nucleotide 2'-phosphodiesterase / 3'-nucleotidase: cpdB; 2',3'-cyclic-nucleotide 2'-phosphodiesterase / 3'-nucleotidase / 5'-nucleotidase: sntC.
* 3'-UMP <=> Uridine. 3'-UMP + H2O <=> Uridine + Orthophosphate (R01877, EC 3.1.3.6). Catalysed by 2',3'-cyclic-nucleotide 2'-phosphodiesterase / 3'-nucleotidase: cpdB; 2',3'-cyclic-nucleotide 2'-phosphodiesterase / 3'-nucleotidase / 5'-nucleotidase: sntC.
* Carbamate <=> Carbamoyl phosphate. ATP + Carbamate <=> ADP + Carbamoyl phosphate (R01395, EC 2.7.2.2, 6.3.5.5). Catalysed by carbamate kinase: SSU12_0583; carbamoyl-phosphate synthase large subunit: carB; carbamoyl-phosphate synthase small subunit: SSU12_0736.
* L-Selenocysteine <=> L-Alanine + Hydrogen selenide. L-Selenocysteine + Reduced acceptor <=> Hydrogen selenide + L-Alanine + Acceptor (R03599, EC 4.4.1.16). Catalysed by cysteine desulfurase / selenocysteine lyase: SSU12_1810.
* Phylloquinone <=> Phylloquinol. Phylloquinone + NADH + H+ <=> Phylloquinol + NAD+ (R03816, EC 1.6.5.2). Catalysed by NAD(P)H dehydrogenase (quinone): SSU12_1567.
* Glutaminyl-tRNA <=> L-Glutamyl-tRNA(Gln). Glutaminyl-tRNA + L-Glutamate + Orthophosphate + ADP <=> L-Glutamyl-tRNA(Gln) + L-Glutamine + ATP + H2O (R03905, EC 6.3.5.7). Catalysed by aspartyl-tRNA(Asn)/glutamyl-tRNA(Gln) amidotransferase subunit A: gatA (SSU12_0332); aspartyl-tRNA(Asn)/glutamyl-tRNA(Gln) amidotransferase subunit B: gatB (SSU12_0333); aspartyl-tRNA(Asn)/glutamyl-tRNA(Gln) amidotransferase subunit C: gatC (SSU12_0331).
* L-Glutamyl-tRNA(Gln) <=> L-Glutamate. ATP + L-Glutamate + tRNA(Gln) <=> AMP + Diphosphate + L-Glutamyl-tRNA(Gln) (R03651, EC 6.1.1.24). Catalysed by nondiscriminating glutamyl-tRNA synthetase: gltX.
* 2',3'-Cyclic CMP <=> 3'-CMP. 2',3'-Cyclic CMP + H2O <=> 3'-CMP (R03929, EC 3.1.4.16). Catalysed by 2',3'-cyclic-nucleotide 2'-phosphodiesterase / 3'-nucleotidase: cpdB; 2',3'-cyclic-nucleotide 2'-phosphodiesterase / 3'-nucleotidase / 5'-nucleotidase: sntC.
* 3'-CMP <=> Cytidine. 3'-CMP + H2O <=> Cytidine + Orthophosphate (R02370, EC 3.1.3.6). Catalysed by 2',3'-cyclic-nucleotide 2'-phosphodiesterase / 3'-nucleotidase: cpdB; 2',3'-cyclic-nucleotide 2'-phosphodiesterase / 3'-nucleotidase / 5'-nucleotidase: sntC.
* Globoside <=> alpha-D-Galactosyl-(1->4)-beta-D-galactosyl-(1->4)-beta-D-glucosyl-(1<->1)-ceramide. alpha-D-Galactosyl-(1->4)-beta-D-galactosyl-(1->4)-beta-D-glucosyl-(1<->1)-ceramide + N-Acetyl-D-galactosamine <=> Globoside + H2O (R04184, EC 3.2.1.52). Catalysed by hexosaminidase: SSU12_0586, gcnA.
* alpha-D-Galactosyl-(1->4)-beta-D-galactosyl-(1->4)-beta-D-glucosyl-(1<->1)-ceramide <=> Lactosylceramide. alpha-D-Galactosyl-(1->4)-beta-D-galactosyl-(1->4)-beta-D-glucosyl-(1<->1)-ceramide + H2O <=> D-Galactose + Lactosylceramide (R03618, EC 3.2.1.22). Catalysed by alpha-galactosidase: SSU12_0168, SSU12_1503.
* N-Acetyl-D-galactosaminyl-(N-acetylneuraminyl)-D-galactosyl-D-glucosylceramide <=> GM3. N-Acetyl-D-galactosaminyl-(N-acetylneuraminyl)-D-galactosyl-D-glucosylceramide + H2O <=> GM3 + N-Acetyl-D-galactosamine (R04586, EC 3.2.1.52). Catalysed by hexosaminidase: SSU12_0586, gcnA.
* L-Selenocysteine <=> L-Selenocystathionine. O-Phosphorylhomoserine + L-Selenocysteine <=> L-Selenocystathionine + Orthophosphate (R04944, EC 2.5.1.48). Catalysed by cystathionine gamma-synthase: SSU12_1506.
* L-Selenocystathionine <=> Selenohomocysteine. L-Selenocystathionine + H2O <=> Selenohomocysteine + Ammonia + Pyruvate (R04941, EC 4.4.1.13). Catalysed by cysteine-S-conjugate beta-lyase: SSU12_1505.
* Selenohomocysteine <=> L-Selenomethionine. Selenohomocysteine + 5-Methyltetrahydropteroyltri-L-glutamate <=> L-Selenomethionine + Tetrahydropteroyltri-L-glutamate (R09365, EC 2.1.1.14). Catalysed by 5-methyltetrahydropteroyltriglutamate--homocysteine methyltransferase: SSU12_1716.
* L-Selenomethionine <=> Selenomethionyl-tRNA(Met). ATP + L-Selenomethionine + tRNA(Met) <=> AMP + Diphosphate + Selenomethionyl-tRNA(Met) (R04773, EC 6.1.1.10). Catalysed by methionyl-tRNA synthetase: metG (SSU12_1147).
* L-Selenocysteine <=> L-Selenocystathionine. O-Succinyl-L-homoserine + L-Selenocysteine <=> L-Selenocystathionine + Succinate (R04946, EC 2.5.1.48). Catalysed by cystathionine gamma-synthase: SSU12_1506.
* D-Urobilinogen <=> Bilirubin beta-diglucuronide. Bilirubin beta-diglucuronide + 2 H2O + 3 Reduced acceptor <=> D-Urobilinogen + 2 D-Glucuronate + 3 Acceptor (R04979, EC 3.2.1.31). Catalysed by beta-glucuronidase: uidA.
* GA2 <=> Lactosylceramide. GA2 + H2O <=> Lactosylceramide + N-Acetyl-D-galactosamine (R03492, EC 3.2.1.52). Catalysed by hexosaminidase: SSU12_0586, gcnA.
* 2',3'-Cyclic GMP <=> Guanosine 3'-phosphate. 2',3'-Cyclic GMP + H2O <=> Guanosine 3'-phosphate (R05135, EC 3.1.4.16). Catalysed by 2',3'-cyclic-nucleotide 2'-phosphodiesterase / 3'-nucleotidase: cpdB; 2',3'-cyclic-nucleotide 2'-phosphodiesterase / 3'-nucleotidase / 5'-nucleotidase: sntC.
* Guanosine 3'-phosphate <=> Guanosine. Guanosine 3'-phosphate + H2O <=> Guanosine + Orthophosphate (R02148, EC 3.1.3.6). Catalysed by 2',3'-cyclic-nucleotide 2'-phosphodiesterase / 3'-nucleotidase: cpdB; 2',3'-cyclic-nucleotide 2'-phosphodiesterase / 3'-nucleotidase / 5'-nucleotidase: sntC.
* trans-3-Chloroallyl aldehyde <=> trans-3-Chloro-2-propene-1-ol. trans-3-Chloro-2-propene-1-ol + NAD+ <=> trans-3-Chloroallyl aldehyde + NADH + H+ (R05233, EC 1.1.1.1). Catalysed by acetaldehyde dehydrogenase / alcohol dehydrogenase: SSU12_0265; alcohol dehydrogenase, propanol-preferring: adhA.
* cis-3-Chloroallyl aldehyde <=> cis-3-Chloro-2-propene-1-ol. cis-3-Chloro-2-propene-1-ol + NAD+ <=> cis-3-Chloroallyl aldehyde + NADH + H+ (R05234, EC 1.1.1.1). Catalysed by acetaldehyde dehydrogenase / alcohol dehydrogenase: SSU12_0265; alcohol dehydrogenase, propanol-preferring: adhA.
* L-Allothreonine <=> Glycine. L-Allothreonine <=> Glycine + Acetaldehyde (R06171, EC 4.1.2.48). Catalysed by threonine aldolase: SSU12_0720.
* (R)-Lipoate <=> Lipoyl-AMP. ATP + (R)-Lipoate <=> Diphosphate + Lipoyl-AMP (R07770, EC 6.3.1.20). Catalysed by lipoate---protein ligase: SSU12_1772.
* N-Acetyl-D-galactosamine <=> N-Acetyl-D-galactosamine 6-phosphate. N-Acetyl-D-galactosamine + Protein N(pi)-phospho-L-histidine <=> N-Acetyl-D-galactosamine 6-phosphate + Protein histidine (R08366, EC 2.7.1.-). Catalysed by N-acetylgalactosamine PTS system EIIA component: SSU12_1124; N-acetylgalactosamine PTS system EIIB component: SSU12_1122; N-acetylgalactosamine PTS system EIIC component: SSU12_1121; N-acetylgalactosamine PTS system EIID component: SSU12_1120.
* D-Galactosamine <=> D-Galactosamine 6-phosphate. D-Galactosamine + Protein N(pi)-phospho-L-histidine <=> D-Galactosamine 6-phosphate + Protein histidine (R08367, EC 2.7.1.-). Catalysed by N-acetylgalactosamine PTS system EIIA component: SSU12_1124.
* Linamarin <=> Acetone cyanohydrin. Linamarin + H2O <=> Acetone cyanohydrin + beta-D-Glucose (R10040, EC 3.2.1.21). Catalysed by beta-glucosidase: SSU12_2064, SSU12_2066.
* Maltose 6'-phosphate <=> Maltose. Maltose 6'-phosphate + H2O <=> Maltose + Orthophosphate (R10486, EC 3.1.3.90). Catalysed by maltose 6'-phosphate phosphatase: SSU12_0362.
* Propane-1,2-diol <=> Hydroxyacetone. Propane-1,2-diol + NAD+ <=> Hydroxyacetone + NADH + H+ (R10717, EC 1.1.1.6). Catalysed by glycerol dehydrogenase: gldA.
* L-Allothreonine <=> L-2-Amino-3-oxobutanoic acid. L-Allothreonine + NADP+ <=> L-2-Amino-3-oxobutanoic acid + NADPH + H+ (R10851, EC 1.1.1.381). Catalysed by 3-hydroxy acid dehydrogenase / malonic semialdehyde reductase: SSU12_0797.
* (S)-2-Aminobutanoate <=> 2-Oxobutanoate. (S)-2-Aminobutanoate + 2-Oxoglutarate <=> 2-Oxobutanoate + L-Glutamate (R10991, EC 2.6.1.42). Catalysed by branched-chain amino acid aminotransferase: SSU12_0717.
* (S)-2-Aminobutanoate <=> gamma-L-Glutamyl-L-2-aminobutyrate. ATP + L-Glutamate + (S)-2-Aminobutanoate <=> ADP + Orthophosphate + gamma-L-Glutamyl-L-2-aminobutyrate (R10993, EC 6.3.2.2). Catalysed by glutamate---cysteine ligase: SSU12_1903.
* (R)-Lipoate <=> Enzyme N6-(lipoyl)lysine. ATP + (R)-Lipoate + [Lipoyl-carrier protein]-L-lysine <=> Protein N6-(lipoyl)lysine + AMP + Diphosphate (R11143, EC 6.3.1.20). Catalysed by lipoate---protein ligase: SSU12_1772.
* Acyl-[acyl-carrier protein] <=> Acyl phosphate. Acyl-[acyl-carrier protein] + Orthophosphate <=> Acyl phosphate + Acyl-carrier protein (R12240, EC 2.3.1.274). Catalysed by phosphate acyltransferase: SSU12_0025.
* (R)-Lipoate <=> Lipoylprotein. ATP + (R)-Lipoate + Glycine cleavage system H <=> Lipoylprotein + AMP + Diphosphate (R12433, EC 6.3.1.20). Catalysed by lipoate---protein ligase: SSU12_1772.
* Dihydrolipoate <=> Dihydrolipoyl-AMP. ATP + Dihydrolipoate <=> Dihydrolipoyl-AMP + Diphosphate (R12434). Catalysed by lipoate---protein ligase: SSU12_1772.
* Daidzin <=> Daidzein. Daidzin + H2O <=> Daidzein + beta-D-Glucose (R13051, EC 3.2.1.21). Catalysed by beta-glucosidase: SSU12_2064, SSU12_2066.
* Acyl-[acyl-carrier protein] + Malonyl-[acyl-carrier protein] <=> 3-Oxoacyl-[acyl-carrier protein] + CO2 + Acyl-carrier protein (R02768, EC 2.3.1.179). Catalysed by 3-oxoacyl-[acyl-carrier-protein] synthase II: SSU12_1739.

Other genes on the map:
* penA (SSU12_1250): penicillin-binding protein 2b [K00687]
* atpB (SSU12_1084): ATP synthase A chain [K02108]
* SSU12_1083: F0F1-type ATP synthase, subunit b [K02109]
* SSU12_1085: F0F1 ATP synthase subunit C [K02110]
* SSU12_1081: F0F1 ATP synthase subunit alpha [K02111; EC 7.1.2.2, 7.2.2.1]
* SSU12_1079: F0F1 ATP synthase subunit beta [K02112; EC 7.1.2.2, 7.2.2.1]
* SSU12_1082: F0F1 ATP synthase subunit delta [K02113]
* atpC (SSU12_1078): F0F1-type ATP synthase, epsilon subunit [K02114]
* SSU12_1080: F0F1 ATP synthase subunit gamma [K02115]
* SSU12_0209: 6-phosphogluconolactonase/glucosamine-6-phosphate isomerase/deaminase [K02564; EC 3.5.99.6]
* SSU12_0590: 6-phosphogluconolactonase/glucosamine-6-phosphate isomerase/deaminase [K02564; EC 3.5.99.6]
* SSU12_0120: membrane carboxypeptidase (penicillin-binding protein) [K03693]
* SSU12_1699: NADH dehydrogenase, FAD-containing subunit [K03885; EC 1.6.5.9]
* SSU12_0377: membrane carboxypeptidase (penicillin-binding protein) [K05366; EC 2.4.99.28, 3.4.16.4]
* SSU12_1806: D-alanyl-D-alanine carboxypeptidase [K07258; EC 3.4.16.4]
* SSU12_0697: D-alanyl-D-alanine carboxypeptidase [K07260; EC 3.4.17.14]
* SSU12_1923: penicillin-binding protein 2A [K12555; EC 2.4.99.28, 3.4.16.4]
* SSU12_1685: cell division protein FtsI/penicillin-binding protein 2 [K12556]

Modules complete in this genome:
* Valine/isoleucine biosynthesis, pyruvate => valine / 2-oxobutanoate => isoleucine (M00019)
* Serine biosynthesis, glycerate-3P => serine (M00020)
* Cysteine biosynthesis, serine => cysteine (M00021)
* C10-C20 isoprenoid biosynthesis, bacteria (M00364)
* De novo purine biosynthesis, PRPP + glutamine => IMP (M00048)
* Adenine ribonucleotide biosynthesis, IMP => ADP,ATP (M00049)
* Guanine ribonucleotide biosynthesis, IMP => GDP,GTP (M00050)
* Pyrimidine ribonucleotide biosynthesis, UMP => UDP/UTP,CDP/CTP (M00052)
* Deoxyribonucleotide biosynthesis, ADP/GDP/CDP/UDP => dATP/dGTP/dCTP/dUTP (M00053)
* C1-unit interconversion, prokaryotes (M00140)
* Citrate cycle, first carbon oxidation, oxaloacetate => 2-oxoglutarate (M00010)
* Glycolysis, core module involving three-carbon compounds (M00002)
* Pentose phosphate pathway (Pentose phosphate cycle) (M00004)
* PRPP biosynthesis, ribose-5P => PRPP (M00005)
* Pentose phosphate pathway, oxidative phase, glucose-6P => ribulose-5P (M00006)
* Glycolysis (Embden-Meyerhof pathway), glucose => pyruvate (M00001)
* Pentose phosphate pathway, non-oxidative phase, fructose-6P => ribose-5P (M00007)
* Proline biosynthesis, glutamate => proline (M00015)
* Methionine biosynthesis, aspartate => homoserine => methionine (M00017)
* Threonine biosynthesis, aspartate => homoserine => threonine (M00018)
* UDP-Glc biosynthesis, Glc => UDP-Glc (M00549)
* Ascorbate degradation, ascorbate => D-xylulose-5P (M00550)
* Galactose degradation, Leloir pathway, galactose => alpha-D-glucose-1P (M00632)
* UDP-Gal biosynthesis, Gal => UDP-Gal (M00554)
* Isoleucine biosynthesis, threonine => 2-oxobutanoate => isoleucine (M00570)
* F-type ATPase, prokaryotes and chloroplasts (M00157)
* Phosphate acetyltransferase-acetate kinase pathway, acetyl-CoA => acetate (M00579)
* Leucine biosynthesis, 2-oxoisovalerate => 2-oxoisocaproate (M00432)
* Fatty acid biosynthesis, initiation (M00082)
* Fatty acid biosynthesis, elongation (M00083)
* Pyruvate oxidation, pyruvate => acetyl-CoA (M00307)
* Arginine biosynthesis, ornithine => arginine (M00844)
* Glycogen degradation, glycogen => glucose-6P (M00855)
* dTDP-L-Rha biosynthesis, Glc-1P => dTDP-L-Rha (M00793)
* Glycogen biosynthesis, glucose-1P => glycogen/starch (M00854)
* Pyrimidine deoxyribonucleotide biosynthesis, UDP => dTTP (M00938)
* CMP-Neu5Ac biosynthesis, bacteria, UDP-GlcNAc => CMP-Neu5Ac (M00922)
* UDP-GlcNAc biosynthesis, prokaryotes, Fru-6P => UDP-GlcNAc (M00909)
* Thiamine salvage pathway, HMP/HET => TMP (M00899)
* UDP-MurNAc biosynthesis, Fru-6P => UDP-MurNAc (M00995)
* UDP-Galf biosynthesis, UDP-Glc => UDP-Galf (M01004)

Related pathways:
* Glycolysis / Gluconeogenesis; Citrate cycle (TCA cycle); Pentose phosphate pathway; Pentose and glucuronate interconversions; Fructose and mannose metabolism; Galactose metabolism; Ascorbate and aldarate metabolism; Fatty acid biosynthesis; Fatty acid degradation; Ubiquinone and other terpenoid-quinone biosynthesis; Oxidative phosphorylation; Arginine biosynthesis; Purine metabolism; Pyrimidine metabolism; Alanine, aspartate and glutamate metabolism; Glycine, serine and threonine metabolism; Monobactam biosynthesis; Cysteine and methionine metabolism; Valine, leucine and isoleucine degradation; Valine, leucine and isoleucine biosynthesis; Lysine biosynthesis; Lysine degradation; Arginine and proline metabolism; Carbapenem biosynthesis; Tyrosine metabolism; Phenylalanine metabolism; Benzoate degradation; Tryptophan metabolism; Phenylalanine, tyrosine and tryptophan biosynthesis; Novobiocin biosynthesis; Taurine and hypotaurine metabolism; Selenocompound metabolism; Cyanoamino acid metabolism; D-Amino acid metabolism; Glutathione metabolism; Starch and sucrose metabolism; Other glycan degradation; Amino sugar and nucleotide sugar metabolism; Streptomycin biosynthesis; Polyketide sugar unit biosynthesis; Acarbose and validamycin biosynthesis; O-Antigen nucleotide sugar biosynthesis; O-Antigen repeat unit biosynthesis; Exopolysaccharide biosynthesis; Peptidoglycan biosynthesis; Teichoic acid biosynthesis; Glycerolipid metabolism; Inositol phosphate metabolism; Glycerophospholipid metabolism; Sphingolipid metabolism; Pyruvate metabolism; Chloroalkane and chloroalkene degradation; Naphthalene degradation; Aminobenzoate degradation; Glyoxylate and dicarboxylate metabolism; Propanoate metabolism; Styrene degradation; Butanoate metabolism; C5-Branched dibasic acid metabolism; One carbon pool by folate; Methane metabolism; Thiamine metabolism; Riboflavin metabolism; Vitamin B6 metabolism; Nicotinate and nicotinamide metabolism; Pantothenate and CoA biosynthesis; Biotin metabolism; Lipoic acid metabolism; Folate biosynthesis; Terpenoid backbone biosynthesis; Nitrogen metabolism; Sulfur metabolism; Degradation of flavonoids; Biosynthesis of various plant secondary metabolites
